Pathway: NOD-like receptor signaling pathway - Aeromonas hydrophila subsp. hydrophila ATCC 7966
KEGG pathway aha04621
Organism: Aeromonas hydrophila subsp. hydrophila ATCC 7966 (Prokaryotes > Bacteria > other Gammaproteobacteria > Aeromonas)
The steps and any description are KEGG's general ones. This genome's genes are matched to them by orthology.
Class: Organismal Systems > Immune system

## Genes
  trx (AHA_0098): thioredoxin [K03671]
  htpG (AHA_2490): chaperone protein HtpG [K04079]
  AHA_2228: flagellin [K02406]
  AHA_1698: flagellin [K02406]
  AHA_1699: flagellin [K02406]
